Organism: Saccharomyces cerevisiae
Category: Metabolic

## Description
The biosynthesis of cardiolipin (CL) begins in the endoplasmic reticulum. Glycerone phosphate interacts with an NADPH resulting in the release of NADP and glycerol 3-phosphate. Glycerol 3-phosphate reacts with glycerol-3-phosphate O-acyltransferase resulting in the release of 1-acyl-sn-glycerol 3-phosphate (lysophosphatidic acid or LysoPA). The resulting compound reacts with an acyl-CoA via lysophosphatidate acyltransferase, resulting in the release of a phosphatidic acid (PA or 1,2-diacyl-sn-glycerol 3-phosphate). Phosphatidic acid is transported to the mitochondrial outer membrane. Once in, it gets transported into the mitochondrial inner membrane. The phosphatidic acid reacts with cytidine triphosphate through a phosphatidate cytidyltransferase resulting in the release of a CDP-diacylglycerol (CDP-DG). The resulting compound reacts with a glycerol 3-phosphate through a CDP-diacylglycerol-glycerol-3-phosphate 3-phosphatidyltransferase resulting in the release of cytidine monophosphate and phosphatidylglycerophosphate (PGP). PGP reacts with phosphatidylglycerophosphatase GEP4 resulting in the release of phosphatidylglycerol (PG). PG reacts with a CDP-DG through a cardiolipin synthase resulting in the release of CL and cytidine monophosphate. Cardiolipin remodelling begins with the removal of an acyl chain to form 1-monolysocardiolipin (1-MLCL) via the lipase Cld1p. This is followed by the enzyme Taz1p transferring an acyl chain from a phospholipid (e.g. phosphatidylcholine) to reform cardiolipin.

## Proteins
Glycerol-3-phosphate O-acyltransferase 2 (GPT2, P36148); Glycerol-3-phosphate O-acyltransferase 1 (SCT1, P32784); acyl-CoA:lyso-phospholipid acyltransferase (ALE1, Q08548); Probable 1-acyl-sn-glycerol-3-phosphate acyltransferase (SLC1, P33333); Lipase 4 (TGL4, P36165); Lysophosphatidic acid:oleoyl-CoA acyltransferase 1 (LOA1, Q06508); Lipase 5 (TGL5, Q12043); CDP-diacylglycerol--glycerol-3-phosphate 3-phosphatidyltransferase (PGS1, P25578); Phosphatidate cytidylyltransferase, mitochondrial (TAM41, P53230); Phosphatidylglycerophosphatase GEP4, mitochondrial (GEP4, P38812); Protein UPS1, mitochondrial (UPS1, Q05776); Mitochondrial distribution and morphology protein 34 (MDM34, P53083); Phosphatidate cytidylyltransferase (CDS1, P38221); Mitochondrial distribution and morphology protein 35 (MDM35, O60200); Maintenance of mitochondrial morphology protein 1 (MMM1, P41800); Mitochondrial distribution and morphology protein 10 (MDM10, P18409); Mitochondrial distribution and morphology protein 12 (MDM12, Q92328); Cardiolipin synthase (CMP-forming) (CRD1, Q07560); lipase Cldp1 (CENPK1137D_3078, N1P9W4); transacylase Taz1p (CENPK1137D_1833, N1NWI7)

## Metabolites
(2E)-Hexadecenoyl-CoA; 1-MLCL(0:0/16:0/16:0/16:0); 1-palmitoylglycerol 3-phosphate; 2-MLCL(16:0/16:0/16:0/0:0); CDP-DG(10:0/20:1(11Z)); CDP-DG(20:1(11Z)/22:0); CL(10:0/20:1(11Z)/20:1(11Z)/22:0); Coenzyme A; Cytidine monophosphate; Cytidine triphosphate; Glycerol 3-phosphate; Glycerone phosphate; Hydrogen Ion; NADP; NADPH; PA(10:0/20:1(11Z)); PG(10:0/20:1(11Z)); PGP(10:0/20:1(11Z)); Palmityl-CoA; Phosphate; Pyrophosphate; Water

## Steps
1. Hydrogen Ion + Glycerone phosphate + NADPH => NADP + Glycerol 3-phosphate
2. (2E)-Hexadecenoyl-CoA + Glycerol 3-phosphate => Coenzyme A + 1-palmitoylglycerol 3-phosphate; catalysed by Glycerol-3-phosphate O-acyltransferase (GPT2, SCT1)
3. Palmityl-CoA + 1-palmitoylglycerol 3-phosphate => Coenzyme A + PA(10:0/20:1(11Z)); catalysed by oleoyl-CoA: lysophosphatidate acyltransferase (LOA1, ALE1, TGL4, SLC1, TGL5)
4. Transport: PA(10:0/20:1(11Z)) [Mitochondrial Outer Membrane] => PA(10:0/20:1(11Z)) [Inner Membrane]; transporter: Ups1/Mdm35p heterodimer (UPS1, MDM35)
5. Transport: PA(10:0/20:1(11Z)) [Endoplasmic Reticulum] => PA(10:0/20:1(11Z)) [Mitochondrial Outer Membrane]; transporter: ERMES COMPLEX (MMM1, MDM12, MDM10, MDM34)
6. Cytidine triphosphate + PA(10:0/20:1(11Z)) + Hydrogen Ion => CDP-DG(10:0/20:1(11Z)) + Pyrophosphate; catalysed by Phosphatidate cytidylyltransferase (CDS1, TAM41); EC 2.7.7.41
7. CDP-DG(10:0/20:1(11Z)) + Glycerol 3-phosphate => Cytidine monophosphate + PGP(10:0/20:1(11Z)) + Hydrogen Ion; catalysed by CDP-diacylglycerol--glycerol-3-phosphate 3-phosphatidyltransferase (PGS1); EC 2.7.8.5
8. Water + PGP(10:0/20:1(11Z)) => PG(10:0/20:1(11Z)) + Phosphate; catalysed by Phosphatidylglycerophosphatase GEP4, mitochondrial (GEP4); EC 3.1.3.27
9. PG(10:0/20:1(11Z)) + CDP-DG(20:1(11Z)/22:0) => Cytidine monophosphate + Hydrogen Ion + CL(10:0/20:1(11Z)/20:1(11Z)/22:0); catalysed by Cardiolipin synthase (CMP-forming) (CRD1); EC 2.7.8.41
10. CL(10:0/20:1(11Z)/20:1(11Z)/22:0) => CL(10:0/20:1(11Z)/20:1(11Z)/22:0) (the change is not specified)
11. CL(10:0/20:1(11Z)/20:1(11Z)/22:0) => 1-MLCL(0:0/16:0/16:0/16:0); catalysed by lipase Cldp1 (CENPK1137D_3078)
12. 1-MLCL(0:0/16:0/16:0/16:0) => 2-MLCL(16:0/16:0/16:0/0:0)
13. 2-MLCL(16:0/16:0/16:0/0:0) => 2-MLCL(16:0/16:0/16:0/0:0) (the change is not specified)
14. 2-MLCL(16:0/16:0/16:0/0:0) => CL(10:0/20:1(11Z)/20:1(11Z)/22:0); catalysed by transacylase Taz1p (CENPK1137D_1833)

Pathway: Cardiolipin Biosynthesis CL(10:0/20:1(11Z)/20:1(11Z)/22:0) (SMP0005033, PW005831)